A KEGG organism pathway
Organism: Microbacterium sp. CGR1 (Prokaryotes > Bacteria > Actinomycetota > Microbacterium)
Derived from the reference map by orthology, which does not show that the pathway is active here.

## Genes
  AKG07_14835: sulfatase-modifying factor 1 [K13444; EC 1.8.3.7]
  AKG07_15620: hypothetical protein [K24915]
  AKG07_13015: alpha-L-fucosidase [K01206; EC 3.2.1.51]
  AKG07_13020: alpha-L-fucosidase [K01206; EC 3.2.1.51]
  AKG07_00020: hypothetical protein [K12373; EC 3.2.1.52]
  AKG07_00065: beta-N-acetylhexosaminidase [K12373; EC 3.2.1.52]
  AKG07_17370: hypothetical protein [K12373; EC 3.2.1.52]
  AKG07_09885: beta-mannosidase [K01192; EC 3.2.1.25]

The pathway described above: Lysosome - Microbacterium sp. CGR1
KEGG pathway mim04142
Class: Cellular Processes > Transport and catabolism
